AGORA2 Salmonella enterica enterica sv Typhimurium LT2: Alanine and aspartate metabolism
Organism: Salmonella enterica enterica sv Typhimurium LT2
10 reactions and 18 genes.

1. Alanine Racemase (ALAR), EC 5.1.1.1
   L-alanine ⇌ D-alanine  (cytosol)
   Genes: 99287.12.1901.peg or 99287.12.4467.peg

2. D-alanine--D-alanine ligase (EC 6.3.2.4) (ALAALA)
   2 D-alanine + ATP → ADP + D-Alanyl-D-alanine + H+ + phosphate  (cytosol)
   Genes: 99287.1.peg.128 or 99287.1.peg.366

3. D-Amino acid dehydrogenase (DAAD), EC 1.4.99.1
   D-alanine + FAD + H2O → FADH2 + Ammonium + Pyruvate  (cytosol)
   Genes: 99287.1.peg.1744

4. Argininosuccinate Lyase (ARGSL), EC 4.3.2.1
   N(omega)-(L-Arginino)succinate ⇌ L-arginine + Fumarate  (cytosol)
   Genes: 99287.12.1303_25.peg or 99287.12.4345_26.peg

5. Argininosuccinate Synthase (ARGSS), EC 6.3.4.5
   L-aspartate + ATP + L-citrulline → AMP + N(omega)-(L-Arginino)succinate + H+ + Diphosphate  (cytosol)
   Genes: 99287.12.3488_23.peg

6. Asparagine Synthase (Glutamine-Hydrolysing) (ASNS1), EC 6.3.5.4
   L-aspartate + ATP + L-glutamine + H2O → AMP + L-asparagine + L-glutamate + H+ + Diphosphate  (cytosol)
   Genes: 99287.12.710_11.peg

7. L-Asparagine Amidohydrolase / Cyanoamino Acid Metabolism / Nitrogen Metabolism Ec:3.5.1.1 Ec:3.5.1.38 (r0127)
   L-asparagine + H2O → L-aspartate + Ammonium  (cytosol)
   Genes: 99287.12.1375_16.peg or 99287.12.3291_15.peg or 99287.12.3803_15.peg

8. asparagine synthetase (ASNS2), EC 6.3.1.1
   L-aspartate + ATP + Ammonium → AMP + L-asparagine + H+ + Diphosphate  (cytosol)
   Genes: 99287.12.4107.peg

9. L-aspartase (ASPT), EC 4.3.1.1
   L-aspartate → Fumarate + Ammonium  (cytosol)
   Genes: 99287.1.peg.3955 or 99287.1.peg.4058 or 99287.1.peg.4163 or 946034.3.peg.4650

10. Aspartate Transaminase (ASPTA), EC 2.6.1.1
   2-Oxoglutarate + L-aspartate ⇌ L-glutamate + Oxaloacetate  (cytosol)
   Genes: 99287.12.1051.peg